One subsystem of Lactobacillus rhamnosus LR231 (Tjmoutinho/Lactobacillus), a genome-scale metabolic model of Lacticaseibacillus rhamnosus: 12 reactions and 5 genes.
The model file names no subsystems; reactions are grouped by the subsystem or pathway that their identifiers have in BiGG, VMH, KEGG or MetaCyc, so a group may be only a fragment of its pathway.

reaction | equation | compartment | EC | gene rule | PMID
[Acyl-carrier-protein] acetyltransferase | CoA + H+ + hexadecanoyl-acp ⇌ Palmitoyl-CoA + ACP | cytosol | - | 1408205_._4_._peg_._1831 | -
Malonyl-CoA:[acyl-carrier-protein] S-malonyltransferase | H+ + Malonyl-CoA + ACP ⇌ CoA + Malonyl-acyl-carrierprotein- | cytosol | 2.3.1.39, 2.3.1.85, 2.3.1.86 | 1408205_._4_._peg_._1831 | -
butyryl-[acyl-carrier protein]:malonyl-[acyl-carrier-protein] C-acyltransferase (decarboxylating) | Butyryl-ACP + Malonyl-acyl-carrierprotein- → CO2 + 3-Oxohexanoyl-[acp] + ACP | cytosol | 2.3.1.179, 2.3.1.180, 2.3.1.41 | 1408205_._4_._peg_._1829 and 1408205_._4_._peg_._1834 | -
acetyl-CoA:[acyl-carrier-protein] S-acetyltransferase | Acetyl-CoA + ACP ⇌ CoA + Acetyl-ACP | cytosol | 2.3.1.179, 2.3.1.180, 2.3.1.38 | 1408205_._4_._peg_._1829 and 1408205_._4_._peg_._1834 | -
Acyl-[acyl-carrier-protein]:malonyl-[acyl-carrier-protein] C-acyltransferase (decarboxylating) | Malonyl-acyl-carrierprotein- + Acetyl-ACP → CO2 + Acetoacetyl-ACP + ACP | cytosol | 2.3.1.179, 2.3.1.180, 2.3.1.41 | 1408205_._4_._peg_._1829 and 1408205_._4_._peg_._1834 | -
hexanoyl-[acyl-carrier protein]:malonyl-[acyl-carrier-protein] C-acyltransferase (decarboxylating) | H+ + Hexanoyl-ACP + Malonyl-acyl-carrierprotein- → CO2 + 3-oxooctanoyl-acp + ACP | cytosol | 2.3.1.179, 2.3.1.180, 2.3.1.41 | 1408205_._4_._peg_._1829 and 1408205_._4_._peg_._1834 | -
Decanoyl-[acyl-carrier protein]:malonyl-[acyl-carrier-protein] C-acyltransferase (decarboxylating) | Decanoyl-ACP + Malonyl-acyl-carrierprotein- → CO2 + 3-oxododecanoyl-acp + ACP | cytosol | 2.3.1.179, 2.3.1.180, 2.3.1.41 | 1408205_._4_._peg_._1829 and 1408205_._4_._peg_._1834 | -
dodecanoyl-[acyl-carrier-protein]:malonyl-[acyl-carrier-protein] C-acyltransferase (decarboxylating) | Dodecanoyl-ACP + Malonyl-acyl-carrierprotein- → CO2 + 3-oxotetradecanoyl-acp + ACP | cytosol | 2.3.1.179, 2.3.1.180, 2.3.1.41 | 1408205_._4_._peg_._1829 and 1408205_._4_._peg_._1834 | -
Tetradecanoyl-[acyl-carrier protein]:malonyl-[acyl-carrier-protein] C-acyltransferase (decarboxylating) | Myristoyl-ACP + Malonyl-acyl-carrierprotein- → CO2 + 3-oxohexadecanoyl-acp + ACP | cytosol | 2.3.1.179, 2.3.1.180, 2.3.1.41 | 1408205_._4_._peg_._1829 and 1408205_._4_._peg_._1834 | -
Octanoyl-[acyl-carrier protein]:malonyl-[acyl-carrier-protein] C-acyltransferase (decarboxylating) | Octanoyl-ACP + Malonyl-acyl-carrierprotein- → CO2 + 3-oxodecanoyl-acp + ACP | cytosol | 2.3.1.179, 2.3.1.180, 2.3.1.41 | 1408205_._4_._peg_._1829 and 1408205_._4_._peg_._1834 | -
Palmitate:CoA ligase (AMP-forming) | ATP + CoA + Palmitate → PPi + AMP + H+ + Palmitoyl-CoA | cytosol | 6.2.1.3 | 1408205_._4_._peg_._2154 | -
Acetyl-CoA:carbon-dioxide ligase (ADP-forming) | ATP + Acetyl-CoA + H2CO3 ⇌ ADP + Phosphate + H+ + Malonyl-CoA | cytosol | 6.4.1.2 | 1408205_._4_._peg_._1687 | -

Subsystem: Fatty acid biosynthesis